One subsystem of 382_genome (pavan-kumar-s/community_modelling), a genome-scale metabolic model of an organism or community that the file does not name: 24 reactions and 9 genes.

reaction | equation | compartment | EC | gene rule | PMID
sucrose glucohydrolase | H2O + Sucrose -> D-Glucose + D-Fructose | cytosol | 3.2.1.20 | NODE_1_3711841_3713652 | -
ATP:D-glucose 6-phosphotransferase | D-Glucose + ATP -> H+ + ADP + D-glucose-6-phosphate | cytosol | 2.7.1.1, 2.7.1.2 | NODE_1_3699434_3700342 or NODE_1_2378048_2377167 | -
alpha-D-Glucose 1-phosphate 1,6-phosphomutase | Glucose-1-phosphate <-> D-glucose-6-phosphate | cytosol | 5.4.2.2, 2.7.5.1 | NODE_1_3971848_3973485 | -
Amylomaltase (maltotriose) | Maltose + Amylotriose <-> D-Glucose + Maltotetraose | cytosol | 2.4.1.25, 2.4.1.3 | NODE_1_2088812_2086782 or NODE_1_2119414_2117615 | -
Amylomaltase (maltotetraose) | Maltose + Maltotetraose <-> D-Glucose + Maltopentaose | cytosol | 2.4.1.25, 2.4.1.3 | NODE_1_2088812_2086782 or NODE_1_2119414_2117615 | -
Amylomaltase (maltopentaose) | Maltose + Maltopentaose <-> D-Glucose + Maltohexaose | cytosol | 2.4.1.25, 2.4.1.3 | NODE_1_2088812_2086782 or NODE_1_2119414_2117615 | -
Amylomaltase (maltohexaose) | Maltose + Maltohexaose <-> D-Glucose + Maltoheptaose | cytosol | 2.4.1.25, 2.4.1.3 | NODE_1_2088812_2086782 or NODE_1_2119414_2117615 | -
D-Ribose 1,5-phosphomutase | Ribose 1-phosphate <-> ribose-5-phosphate | cytosol | 5.4.2.2, 2.7.5.1 | NODE_1_3971848_3973485 or NODE_1_3262874_3264094 | -
alpha-D-Hexose 1-phosphate 1,6-phosphomutase | alpha-D-Hexose 1-phosphate <-> alpha-D-Hexose 6-phosphate | cytosol | 5.4.2.2, 2.7.5.1 | NODE_1_3971848_3973485 | -
Maltodextrin glucosidase (maltotriose) | H2O + Amylotriose -> D-Glucose + Maltose | cytosol | 3.2.1.20 | NODE_1_3711841_3713652 | -
maltose glucohydrolase | H2O + Maltose -> 2 D-Glucose | cytosol | 3.2.1.20 | NODE_1_3711841_3713652 | -
1,4-alpha-D-Glucan:orthophosphate alpha-D-glucosyltransferase | Phosphate + Starch -> Glucose-1-phosphate + Amylose | cytosol | 2.4.1.1 | NODE_1_2114661_2112265 or NODE_1_2091038_2088825 | -
glycogen phosphorylase | Phosphate + branching glycogen <-> Glucose-1-phosphate + glycogen(n-1)branch | cytosol | 2.4.1.1 | NODE_1_2114661_2112265 or NODE_1_2091038_2088825 | -
alpha-D-glucose 1,6-phosphomutase | Glucose-1-phosphate <-> beta-D-Glucose 6-phosphate | cytosol | 5.4.2.2, 2.7.5.1 | NODE_1_3971848_3973485 | -
Maltodextrin glucosidase (dextrin) | 5 H2O + Dextrin -> 6 D-Glucose | cytosol | 3.2.1.20 | NODE_1_3711841_3713652 | -
maltose glucohydrolase | H2O + alpha-Maltose -> 2 ALPHA-D-GLUCOSE | cytosol | 3.2.1.20 | NODE_1_3711841_3713652 | -
ATP:alpha-D-glucose 6-phosphotransferase | ATP + ALPHA-D-GLUCOSE -> H+ + ADP + 6-O-phosphonato-alpha-D-glucopyranose | cytosol | 2.7.1.1, 2.7.1.2 | NODE_1_3699434_3700342 or NODE_1_2378048_2377167 | -
maltose glucohydrolase | H2O + beta-Maltose -> 2 ALPHA-D-GLUCOSE | cytosol | 3.2.1.20 | NODE_1_3711841_3713652 | -
sucrose glucohydrolase | H2O + Sucrose -> beta-D-Glucose + D-Fructose | cytosol | 3.2.1.20 | NODE_1_3711841_3713652 | -
ATP:beta-D-glucose 6-phosphotransferase | beta-D-Glucose + ATP -> H+ + ADP + beta-D-Glucose 6-phosphate | cytosol | 2.7.1.1, 2.7.1.2 | NODE_1_3699434_3700342 or NODE_1_2378048_2377167 | -
sucrose glucohydrolase | H2O + Sucrose -> D-Fructose + ALPHA-D-GLUCOSE | cytosol | 3.2.1.20 | NODE_1_3711841_3713652 | -
D-Ribose 1,5-phosphomutase | Ribose 1-phosphate <-> alpha-D-Ribose 5-phosphate | cytosol | 5.4.2.2, 2.7.5.1 | NODE_1_3971848_3973485 or NODE_1_3262874_3264094 | -
R06185 | Phosphate + Dextrin -> Glucose-1-phosphate + Amylose | cytosol | 2.4.1.1 | NODE_1_2114661_2112265 or NODE_1_2091038_2088825 | -
maltodextrin glucosidase | 3 H2O + Maltodextrin -> 4 D-Glucose | cytosol | 3.2.1.20 | NODE_1_3711841_3713652 | -

Genes: NODE_1_3711841_3713652, NODE_1_3699434_3700342, NODE_1_2378048_2377167, NODE_1_3971848_3973485, NODE_1_3262874_3264094, NODE_1_2114661_2112265, NODE_1_2091038_2088825, NODE_1_2088812_2086782, NODE_1_2119414_2117615

Subsystem: glycogen degradation I